succinate to chytochrome c oxidase via cytochrome c6 in an organism or community that the file does not name
Subsystem of Andres (Talon-Jost/SynCom), a genome-scale metabolic model of an organism or community that the file does not name. It holds 7 reactions and 13 genes.

reaction | equation | compartment | EC | gene rule | PMID
Ferrocytochrome-c:oxygen oxidoreductase | 4 H+ + O2 + 4 Cytochrome c2+ => 2 H2O + 4 Cytochrome c3+ | cytosol | 1.9.3.1 | (gnl_DSMZ_unitig_0_quiver_consensus_2098782_2098177 or gnl_DSMZ_unitig_0_quiver_consensus_2102506_2101901 or gnl_DSMZ_unitig_0_quiver_consensus_77622_78743) and (gnl_DSMZ_unitig_0_quiver_consensus_2100224_2098785 or gnl_DSMZ_unitig_0_quiver_consensus_2103941_2102520 or gnl_DSMZ_unitig_0_quiver_consensus_3267672_3269639 or gnl_DSMZ_unitig_0_quiver_consensus_3784548_3785930 or gnl_DSMZ_unitig_0_quiver_consensus_5802025_5800064 or gnl_DSMZ_unitig_0_quiver_consensus_78829_80424) and gnl_DSMZ_unitig_0_quiver_consensus_81094_81978 | -
fumarate reductase | Fumarate + Menaquinol 8 => Succinate + Menaquinone 8 | cytosol | 1.3.5.1 | gnl_DSMZ_unitig_0_quiver_consensus_1882516_1882881 or gnl_DSMZ_unitig_0_quiver_consensus_1882894_1884657 or gnl_DSMZ_unitig_0_quiver_consensus_1884676_1885365 | -
fumarate reductase complex (i.e. FRD, involved in anaerobic respiration, repressed in aerobic respiration) | Succinate + Ubiquinone-8 => Fumarate + Ubiquinol-8 | cytosol | 1.3.5.1 | gnl_DSMZ_unitig_0_quiver_consensus_1882516_1882881 or gnl_DSMZ_unitig_0_quiver_consensus_1882894_1884657 or gnl_DSMZ_unitig_0_quiver_consensus_1884676_1885365 | -
fumarate reductase | Fumarate + 2-Demethylmenaquinol 8 => Succinate + 2-Demethylmenaquinone 8 | cytosol | 1.3.5.1 | gnl_DSMZ_unitig_0_quiver_consensus_1882516_1882881 or gnl_DSMZ_unitig_0_quiver_consensus_1882894_1884657 or gnl_DSMZ_unitig_0_quiver_consensus_1884676_1885365 | -
Succinic dehydrogenase | Succinate + Ubiquinone-6 => Fumarate + Ubiquinol-6 | cytosol | 1.3.5.1 | gnl_DSMZ_unitig_0_quiver_consensus_1882516_1882881 or gnl_DSMZ_unitig_0_quiver_consensus_1882894_1884657 or gnl_DSMZ_unitig_0_quiver_consensus_1884676_1885365 | -
succinate dehydrogenase (menaquinol 7:0 proton) | Fumarate [cytosol] + mql7 [extracellular space] <=> Succinate [cytosol] + Menaquinone 7 [extracellular space] | several | 1.3.5.1 | gnl_DSMZ_unitig_0_quiver_consensus_1882516_1882881 or gnl_DSMZ_unitig_0_quiver_consensus_1882894_1884657 or gnl_DSMZ_unitig_0_quiver_consensus_1884676_1885365 | -
succinate dehydrogenase (methylmenaquinol 7: 0proton) | Fumarate [cytosol] + methymenaquinol 7 [extracellular space] => Succinate [cytosol] + methylmenaquinone 7 [extracellular space] | several | 1.3.5.1 | gnl_DSMZ_unitig_0_quiver_consensus_1882516_1882881 or gnl_DSMZ_unitig_0_quiver_consensus_1882894_1884657 or gnl_DSMZ_unitig_0_quiver_consensus_1884676_1885365 | -

Genes: gnl_DSMZ_unitig_0_quiver_consensus_2098782_2098177, gnl_DSMZ_unitig_0_quiver_consensus_2102506_2101901, gnl_DSMZ_unitig_0_quiver_consensus_77622_78743, gnl_DSMZ_unitig_0_quiver_consensus_2100224_2098785, gnl_DSMZ_unitig_0_quiver_consensus_2103941_2102520, gnl_DSMZ_unitig_0_quiver_consensus_3267672_3269639, gnl_DSMZ_unitig_0_quiver_consensus_3784548_3785930, gnl_DSMZ_unitig_0_quiver_consensus_5802025_5800064, gnl_DSMZ_unitig_0_quiver_consensus_78829_80424, gnl_DSMZ_unitig_0_quiver_consensus_81094_81978, gnl_DSMZ_unitig_0_quiver_consensus_1882516_1882881, gnl_DSMZ_unitig_0_quiver_consensus_1882894_1884657, gnl_DSMZ_unitig_0_quiver_consensus_1884676_1885365